# De Novo Triacylglycerol Biosynthesis TG(14:0/18:4(6Z,9Z,12Z,15Z)/22:0) (SMP0072925, PW073941)

Organism: Bos taurus
Category: Metabolic

## Description
A triglyceride (TG, triacylglycerol, TAG, or triacylglyceride) is an ester derived from glycerol and three fatty acids. Triglycerides are the main constituents of body fat in humans and other animals, as well as vegetable fat. They are also present in the blood to enable the bidirectional transference of adipose fat and blood glucose from the liver, and are a major component of human skin oils (Wikipedia). De novo biosynthesis of triglycerides is also known as the phosphatidic acid pathway, and it is mainly associated with the liver and adipose tissue. All membrane-localized enzymes are coloured dark green in the image. First, dihydroxyacetone phosphate (or glycerone phosphate) from glycolysis is used by the cytosolic enzyme glycerol-3-phosphate dehydrogenase [NAD(+)] to synthesize sn-glycerol 3-phosphate. Second, the mitochondrial outer membrane enzyme glycerol-3-phosphate acyltransferase esterifies an acyl-group to the sn-1 position of sn-glycerol 3-phosphate to form 1-acyl-sn-glycerol 3-phosphate (lysophosphatidic acid or LPA). The next three steps are localized to the endoplasmic reticulum membrane. The enzyme 1-acyl-sn-glycerol-3-phosphate acyltransferase converts LPA into phosphatidic acid (1,2-diacyl-sn-glycerol 3-phosphate) by esterifying an acyl-group to the sn-2 position of the glycerol backbone. Next, magnesium-dependent phosphatidate phosphatase catalyzes the conversion of phosphatidic acid into diacylglycerol. Last, the enzyme diacylglycerol O-acyltransferase synthesizes triacylglycerol from diacylglycerol and a fatty acyl-CoA.

## Reactions
1. NADH + Dihydroxyacetone phosphate + Hydrogen Ion => NAD + Glycerol 3-phosphate; enzyme: Glycerol-3-phosphate dehydrogenase [NAD(+)], cytoplasmic (GPD1)
2. Tetradecanoyl-CoA + Glycerol 3-phosphate => Coenzyme A + LPA(14:0/0:0); enzyme: Dihydroxyacetone phosphate acyltransferase (GNPAT)
3. Transport: LPA(14:0/0:0) [Mitochondrial Outer Membrane] => LPA(14:0/0:0) [Endoplasmic Reticulum Membrane]
4. LPA(14:0/0:0) + Stearidonoyl-CoA => Coenzyme A + PA(14:0/18:4(6Z,9Z,12Z,15Z)); enzyme: 1-acyl-sn-glycerol-3-phosphate acyltransferase alpha (AGPAT1)
5. PA(14:0/18:4(6Z,9Z,12Z,15Z)) + Water => Phosphate + DG(14:0/18:4(6Z,9Z,12Z,15Z)/0:0); enzyme: Lipin 1 (LPIN1)
6. Docosanoyl-CoA + DG(14:0/18:4(6Z,9Z,12Z,15Z)/0:0) => Coenzyme A + TG(14:0/18:4(6Z,9Z,12Z,15Z)/22:0); enzyme: Diacylglycerol O-acyltransferase 1 (DGAT1)

## Linked pathways
Glycolysis via Dihydroxyacetone phosphate

## Proteins
Glycerol-3-phosphate dehydrogenase [NAD(+)], cytoplasmic (GPD1, Q5EA88); Dihydroxyacetone phosphate acyltransferase (GNPAT, A4IF87); Lipin 1 (LPIN1, E1BPE8); Diacylglycerol O-acyltransferase 1 (DGAT1, Q8MK44); 1-acyl-sn-glycerol-3-phosphate acyltransferase alpha (AGPAT1, Q95JH2)

## Metabolites
Coenzyme A; DG(14:0/18:4(6Z,9Z,12Z,15Z)/0:0); Dihydroxyacetone phosphate; Docosanoyl-CoA; Glycerol 3-phosphate; Hydrogen Ion; LPA(14:0/0:0); NAD; NADH; PA(14:0/18:4(6Z,9Z,12Z,15Z)); Phosphate; Stearidonoyl-CoA; TG(14:0/18:4(6Z,9Z,12Z,15Z)/22:0); Tetradecanoyl-CoA; Water